One subsystem of KBase model GCF_000015725.1, a genome-scale metabolic model of Methylibium petroleiphilum PM1: 5 reactions and 7 genes.
The model file names no subsystems; reactions are grouped by the subsystem or pathway that their identifiers have in BiGG, VMH, KEGG or MetaCyc, so a group may be only a fragment of its pathway.

- S-Adenosyl-L-methionine + S + Dethiobiotin -> L-Methionine + H+ + BIOT + 5'-Deoxyadenosine in the cytosol. Biotin synthase (EC 2.8.1.6), encoded by MPE_RS08995.
- NADH + H+ + 2-C-methyl-D-erythritol2-4-cyclodiphosphate -> H2O + NAD + 1-Hydroxy-2-methyl-2-butenyl 4-diphosphate in the cytosol. 2C-methyl-D-erythritol 2,4 cyclodiphosphate dehydratase, encoded by MPE_RS10075.
- ATP + L-Tyrosine + L-Cysteine + 1-deoxy-D-xylulose5-phosphate -> H2O + CO2 + PPi + AMP + L-Alanine + 2 H+ + 4-Methyl-5--2-phosphoethyl-thiazole + 4-Hydroxy-benzylalcohol in the cytosol. thiazole phosphate synthesis, encoded by MPE_RS05425 and MPE_RS08105 and MPE_RS00105.
- S-Adenosyl-L-methionine + 2 H+ + Cobalt-precorrin 2 <-> S-Adenosyl-homocysteine + Cobalt-precorrin 3 in the cytosol. Cobalt-precorrin-2 C(20)-methyltransferase (EC 2.1.1.151), encoded by MPE_RS21680 and MPE_RS21850.
- S-Adenosyl-L-methionine + 2-Demethylmenaquinone 8 -> S-Adenosyl-homocysteine + H+ + Menaquinone 8 in the cytosol. S-adenosylmethione:2-demethylmenaquinone methyltransferase, no gene assigned.

Genes: MPE_RS08995, MPE_RS10075, MPE_RS05425, MPE_RS08105, MPE_RS00105, MPE_RS21680, MPE_RS21850

Subsystem: Cofactor and Prosthetic Group Biosynthesis